One subsystem of AGORA2 Bacteroides finegoldii DSM 17565, a genome-scale metabolic model of Bacteroides finegoldii DSM 17565, version 2.01: 24 reactions and 24 genes.

- chorismate + L-glutamine => 4-amino-4-deoxychorismate + L-glutamate in the cytosol. 4-amino-4-deoxychorismate synthase (EC 2.6.1.85), encoded by 483215.6.1714_21.peg or 483215.6.1715_22.peg. MetaNetX MNXR30623.
- ATP + Dihydropteroate + L-glutamate => ADP + 7,8-Dihydrofolate + H+ + phosphate in the cytosol. dihydrofolate synthase (EC 6.3.2.12), encoded by 483215.6.4134_11_19.peg. MetaNetX MNXR32670.
- 7,8-Dihydrofolate + NADP+ <=> Folate + NADPH in the cytosol. dihydrofolate reductase (EC 1.5.1.3), encoded by 483215.6.peg.1525 or 483215.6.peg.2403. MetaNetX MNXR2269.
- 7,8-Dihydrofolate + H+ + NADPH <=> NADP+ + 5,6,7,8-Tetrahydrofolate in the cytosol. Dihydrofolate Reductase (EC 1.5.1.3), encoded by 483215.6.1525_12.peg or 483215.6.2403_12.peg. Rhea 15012; KEGG R00939; MetaNetX MNXR97401.
- ATP + L-glutamate + 5,6,7,8-Tetrahydrofolate => ADP + H+ + phosphate + Tetrahydrofolyl-[Glu](2) in the cytosol. TetrahydrofolateL-glutamate gamma-ligase (ADP-forming) (EC 6.3.2.17), encoded by 483215.6.4134_11_19.peg. MetaNetX MNXR82872.
- ATP + Formate + 5,6,7,8-Tetrahydrofolate => 10-Formyltetrahydrofolate + ADP + phosphate in the cytosol. Formate-Tetrahydrofolate Ligase (EC 6.3.2.17), encoded by 483215.6.peg.2760. MetaNetX MNXR2319.
- 10-Formyltetrahydrofolate + ATP + 4 L-glutamate => 10-formyltetrahydrofolate-[Glu](5) + ADP + 3 H2O + H+ + phosphate in the cytosol. Folylpolyglutamate Synthetase (10Fthf) (EC 6.3.2.17), encoded by 483215.6.peg.4134. MetaNetX MNXR81305.
- 10-Formyltetrahydrofolate + H2O => Formate + H+ + 5,6,7,8-Tetrahydrofolate in the cytosol. formyltetrahydrofolate deformylase (EC 3.5.1.10), encoded by 483215.6.peg.248. MetaNetX MNXR2317.
- H2O + 5,10-Methenyltetrahydrofolate <=> 10-Formyltetrahydrofolate + H+ in the cytosol. Methenyltetrahydrofolate Cyclohydrolase (EC 3.5.4.9), encoded by 483215.6.peg.2760 or 483215.6.peg.2926. Rhea 23703; KEGG R01655; MetaNetX MNXR101748.
- 7,8-dihydroneopterin 3-triphosphate(4-) + 3 H2O => Dihydroneopterin + 2 H+ + 3 phosphate in the cytosol. alkaline phosphatase (Dihydroneopterin) (EC 3.1.3.1), encoded by 483215.6.peg.2671 or 483215.6.peg.4154 or (483215.6.peg.698 and 483215.6.peg.699). MetaNetX MNXR603.
- Dihydroneopterin => 2-Amino-4-hydroxy-6-hydroxymethyl-7,8-dihydropteridine + glycolaldehyde in the cytosol. dihydroneopterin aldolase (EC 4.1.2.25), encoded by 483215.6.1625_7.peg. MetaNetX MNXR1567.
- 2-Amino-4-hydroxy-6-hydroxymethyl-7,8-dihydropteridine + 4-Aminobenzoate => Dihydropteroate + H2O in the cytosol. dihydropteroate synthase (EC 2.5.1.15), encoded by 483215.6.peg.2834. MetaNetX MNXR1587.
- 2-Amino-4-hydroxy-6-hydroxymethyl-7,8-dihydropteridine + ATP => 2-Amino-4-hydroxy-6-hydroxymethyl-7,8-dihydropteridine diphosphate + AMP + H+ in the cytosol. 2-amino-4-hydroxy-6-hydroxymethyldihydropteridine diphosphokinase (EC 2.7.6.3), encoded by 483215.6.2798.peg or 483215.6.3557.peg. MetaNetX MNXR55638.
- 2-Amino-4-hydroxy-6-hydroxymethyl-7,8-dihydropteridine diphosphate + 4-Aminobenzoate => Dihydropteroate + Diphosphate in the cytosol. dihydropteroate synthase (EC 2.5.1.15), encoded by 483215.6.2834.peg. MetaNetX MNXR69004.
- meso-2,6-Diaminoheptanedioate + H2O + NADP+ <=> H+ + L-2-Amino-6-oxopimelate + NADPH + Ammonium in the cytosol. Meso-diaminopimelate D-dehydrogenase (EC 1.4.1.16), encoded by 483215.6.241.peg. MetaNetX MNXR93769.
- 7,8-dihydroneopterin 3-triphosphate(4-) + H2O => Dihydroneopterin monophosphate + H+ + Diphosphate in the cytosol. Dihydroneopterin triphosphate pyrophosphatase (EC 3.6.1.-), no gene assigned. MetaNetX MNXR1717.
- Dihydroneopterin monophosphate + H2O => Dihydroneopterin + phosphate in the cytosol. Dihydroneopterin monophosphate dephosphorylase (EC 3.6.1.-), no gene assigned. MetaNetX MNXR1716.
- 5-formyltetrahydrofolate(2-) + ATP => ADP + 5,10-Methenyltetrahydrofolate + phosphate in the cytosol. 5-Formethyltetrahydrofolate Cyclo-Ligase (EC 6.3.3.2), encoded by 483215.6.peg.3572. Rhea 10491; KEGG R02301; MetaNetX MNXR99668.
- 5,10-Methylenetetrahydrofolate + NADP+ <=> 5,10-Methenyltetrahydrofolate + NADPH in the cytosol. Methylenetetrahydrofolate Dehydrogenase (NADP) (EC 1.5.1.5), encoded by 483215.6.peg.2926. Rhea 22815; KEGG R01220; MetaNetX MNXR101749.
- 5-Methyltetrahydrofolate + NADP+ <=> 2 H+ + 5,10-Methylenetetrahydrofolate + NADPH in the cytosol. methylenetetrahydrofolate reductase NADPH2 (EC 1.5.1.20), encoded by 483215.6.peg.2967. MetaNetX MNXR3645.
- GTP + H2O => Formamidopyrimidine nucleoside triphosphate in the cytosol. GTP 7, 8-8, 9-Dihydrolase (EC 3.5.4.16), encoded by 483215.6.peg.727. MetaNetX MNXR2834.
- Formamidopyrimidine nucleoside triphosphate + H2O => 2,5-Diaminopyrimidine nucleoside triphosphate + Formate + H+ in the cytosol. Formamidopyrimidine Nucleoside Triphosphate 7, 8-8, 9-Dihydrolase (EC 3.5.4.16), encoded by 483215.6.peg.727. MetaNetX MNXR85297.
- 2,5-Diaminopyrimidine nucleoside triphosphate => 2,5-Diamino-6-(5-triphosphoryl-3,4-trihydroxy-2-oxopentyl)- amino-4-oxopyrimidine in the cytosol. GTP 7, 8-8, 9-Dihydrolase (EC 3.5.4.16), encoded by 483215.6.peg.727. MetaNetX MNXR74388.
- 7,8-dihydroneopterin 3-triphosphate(4-) + H2O => 2,5-Diamino-6-(5-triphosphoryl-3,4-trihydroxy-2-oxopentyl)- amino-4-oxopyrimidine in the cytosol. 2-Amino-4-Hydroxy-6- (Erythro-1, 2, 3-Trihydroxypropyl) Dihydropteridine Triphosphate 7, 8-8, 9-Dihydrolase (EC 3.5.4.16), encoded by 483215.6.peg.727. MetaNetX MNXR74304.

Genes: 483215.6.1714_21.peg, 483215.6.1715_22.peg, 483215.6.peg.2671, 483215.6.peg.4154, 483215.6.peg.698, 483215.6.peg.699, 483215.6.241.peg, 483215.6.peg.1525, 483215.6.peg.2403, 483215.6.1525_12.peg, 483215.6.2403_12.peg, 483215.6.4134_11_19.peg, 483215.6.1625_7.peg, 483215.6.peg.2834, 483215.6.2834.peg, 483215.6.peg.4134, 483215.6.peg.3572, 483215.6.peg.248, 483215.6.peg.2760, 483215.6.2798.peg, 483215.6.3557.peg, 483215.6.peg.2967, 483215.6.peg.2926, 483215.6.peg.727

Subsystem: Folate metabolism